The Consensus Genome-Scale Metabolic Model of Yeast (SysBioChalmers/overflow): Reactions with no subsystem (part 3 of 9)
Organism: an organism or community that the file does not name
1504 reactions and 260 genes.

284. S-adenosyl-L-homocysteine transport, cytoplasm-ER membrane
   S-adenosyl-L-homocysteine [cytoplasm] <-> S-adenosyl-L-homocysteine [endoplasmic reticulum membrane]

285. thioredoxin, EC 1.11.1.15
   hydrogen peroxide + TRX1 -> 2 H2O + TRX1 disulphide  (nucleus)
   Genes: (COBRAProtein369 [TRX2] and COBRAProtein432 [DOT5]) or (COBRAProtein432 [DOT5] and COBRAProtein589 [TRX1])
   Evidence: PMID 12730197

286. spontaneous kynurenic acid to quinaldic acid
   kynurenic acid -> quinaldic acid  (cytoplasm)
   Evidence: PMID 18205391

287. spontaneous 2-amino-3-carboxymuconate-6-semialdehyde to quinolinate
   2-amino-3-carboxymuconate-6-semialdehyde -> H2O + quinolinate  (cytoplasm)
   Evidence: PMID 18205391

288. quinolinate transport
   quinolinate [cytoplasm] <-> quinolinate [mitochondrion]

289. 3-hydroxyacyl-thioester dehydratase (trans-but-2-enoyl-ACP), EC 4.2.1.-
   3-hydroxybutanoyl-ACP <-> H2O + trans-but-2-enoyl-ACP  (mitochondrion)
   Genes: COBRAProtein407 [HTD2]
   Evidence: PMID 15387819

290. 3-hydroxyacyl-thioester dehydratase (trans-hex-2-enoyl-ACP), EC 4.2.1.-
   3-hydroxyhexanoyl-ACP <-> H2O + trans-hex-2-enoyl-ACP  (mitochondrion)
   Genes: COBRAProtein407 [HTD2]
   Evidence: PMID 15387819

291. 3-hydroxyacyl-thioester dehydratase (trans-oct-2-enoyl-ACP), EC 4.2.1.-
   3-hydroxyoctanoyl-ACP <-> H2O + trans-oct-2-enoyl-ACP  (mitochondrion)
   Genes: COBRAProtein407 [HTD2]
   Evidence: PMID 15387819

292. fatty-acid--CoA ligase (behenate), ER membrane
   coenzyme A + ATP + behenate <-> docosanoyl-CoA + AMP + diphosphate  (endoplasmic reticulum membrane)
   Genes: COBRAProtein49 [FAT1]
   Evidence: PMID 22345606

293. docosanoyl-CoA transport, cytoplasm-ER membrane
   docosanoyl-CoA [cytoplasm] <-> docosanoyl-CoA [endoplasmic reticulum membrane]

294. fatty-acid--CoA ligase (behenate), lipid particle
   coenzyme A + ATP + behenate <-> diphosphate + AMP + docosanoyl-CoA  (lipid particle)
   Genes: COBRAProtein49 [FAT1]
   Evidence: PMID 22345606

295. docosanoyl-CoA transport, lipid particle-cytoplasm
   docosanoyl-CoA [lipid particle] <-> docosanoyl-CoA [cytoplasm]

296. docosanoyl-CoA transport, cell envelope-cytoplasm
   docosanoyl-CoA [cell envelope] <-> docosanoyl-CoA [cytoplasm]

297. 2-enoyl-CoA hydratase (3-hydroxydecanoyl-CoA), EC 1.1.1.n12, 4.2.1.119
   H2O + trans-dec-2-enoyl-CoA -> (R)-3-hydroxydecanoyl-CoA  (peroxisome)
   Genes: COBRAProtein557 [FOX2]
   Evidence: PMID 12697341

298. 3-hydroxyacyl-CoA dehydrogenase (3-oxodecanoyl-CoA), EC 1.1.1.n12, 4.2.1.119
   (R)-3-hydroxydecanoyl-CoA + NAD -> 3-oxodecanoyl-CoA + H+ + NADH  (peroxisome)
   Genes: COBRAProtein557 [FOX2]
   Evidence: PMID 12697341

299. 2-enoyl-CoA hydratase (3-hydroxydodecanoyl-CoA), EC 1.1.1.n12, 4.2.1.119
   H2O + trans-dodec-2-enoyl-CoA -> (R)-3-hydroxylauroyl-CoA  (peroxisome)
   Genes: COBRAProtein557 [FOX2]
   Evidence: PMID 12697341

300. 3-hydroxyacyl-CoA dehydrogenase (3-oxododecanoyl-CoA), EC 1.1.1.n12, 4.2.1.119
   (R)-3-hydroxylauroyl-CoA + NAD -> 3-oxolauroyl-CoA + H+ + NADH  (peroxisome)
   Genes: COBRAProtein557 [FOX2]
   Evidence: PMID 12697341

301. 2-enoyl-CoA hydratase (3-hydroxytetradecanoyl-CoA), EC 1.1.1.n12, 4.2.1.119
   H2O + trans-tetradec-2-enoyl-CoA -> (S)-3-hydroxytetradecanoyl-CoA  (peroxisome)
   Genes: COBRAProtein557 [FOX2]
   Evidence: PMID 12697341

302. 3-hydroxyacyl-CoA dehydrogenase (3-oxotetradecanoyl-CoA), EC 1.1.1.n12, 4.2.1.119
   (S)-3-hydroxytetradecanoyl-CoA + NAD -> 3-oxotetradecanoyl-CoA + H+ + NADH  (peroxisome)
   Genes: COBRAProtein557 [FOX2]
   KEGG R04739

303. 2-enoyl-CoA hydratase (3-hydroxyhexadecanoyl-CoA), EC 1.1.1.n12, 4.2.1.119
   H2O + hexadec-2-enoyl-CoA -> (S)-3-hydroxypalmitoyl-CoA  (peroxisome)
   Genes: COBRAProtein557 [FOX2]
   Evidence: PMID 12697341

304. 3-hydroxyacyl-CoA dehydrogenase (3-oxohexadecanoyl-CoA), EC 1.1.1.n12, 4.2.1.119
   (S)-3-hydroxypalmitoyl-CoA + NAD -> 3-oxopalmitoyl-CoA + H+ + NADH  (peroxisome)
   Genes: COBRAProtein557 [FOX2]
   Evidence: PMID 12697341

305. 2-enoyl-CoA hydratase (3-hydroxyoctadecanoyl-CoA), EC 1.1.1.n12, 4.2.1.119
   H2O + trans-octadec-2-enoyl-CoA -> 3-hydroxyoctadecanoyl-CoA  (peroxisome)
   Genes: COBRAProtein557 [FOX2]
   Evidence: PMID 12697341

306. 3-hydroxyacyl-CoA dehydrogenase (3-oxooctadecanoyl-CoA), EC 1.1.1.n12, 4.2.1.119
   3-hydroxyoctadecanoyl-CoA + NAD -> 3-oxooctadecanoyl-CoA + H+ + NADH  (peroxisome)
   Genes: COBRAProtein557 [FOX2]
   Evidence: PMID 12697341

307. 2-enoyl-CoA hydratase (3-hydroxyhexacosanoyl-CoA), EC 1.1.1.n12, 4.2.1.119
   H2O + trans-hexacos-2-enoyl-CoA -> (S)-3-hydroxyhexacosanoyl-CoA  (peroxisome)
   Genes: COBRAProtein557 [FOX2]
   Evidence: PMID 12697341

308. 3-hydroxyacyl-CoA dehydrogenase (3-oxohexacosanoyl-CoA), EC 1.1.1.n12, 4.2.1.119
   (S)-3-hydroxyhexacosanoyl-CoA + NAD -> 3-oxohexacosanoyl-CoA + H+ + NADH  (peroxisome)
   Genes: COBRAProtein557 [FOX2]
   Evidence: PMID 12697341

309. 2-enoyl-CoA hydratase (3-hydroxybutanoyl-CoA), EC 1.1.1.n12, 4.2.1.119
   H2O + but-2-enoyl-CoA -> (R)-3-hydroxybutanoyl-CoA  (peroxisome)
   Genes: COBRAProtein557 [FOX2]
   Evidence: PMID 12697341

310. 3-hydroxyacyl-CoA dehydrogenase (3-oxobutanoyl-CoA), EC 1.1.1.n12, 4.2.1.119
   NAD + (R)-3-hydroxybutanoyl-CoA -> H+ + NADH + acetoacetyl-CoA  (peroxisome)
   Genes: COBRAProtein557 [FOX2]
   Evidence: PMID 12697341

311. 2-enoyl-CoA hydratase (3-hydroxyhexanoyl-CoA), EC 1.1.1.n12, 4.2.1.119
   H2O + trans-hex-2-enoyl-CoA -> (R)-3-hydroxyhexanoyl-CoA  (peroxisome)
   Genes: COBRAProtein557 [FOX2]
   Evidence: PMID 12697341

312. 3-hydroxyacyl-CoA dehydrogenase (3-oxohexanoyl-CoA), EC 1.1.1.n12, 4.2.1.119
   NAD + (R)-3-hydroxyhexanoyl-CoA -> H+ + NADH + 3-oxohexanoyl-CoA  (peroxisome)
   Genes: COBRAProtein557 [FOX2]
   Evidence: PMID 12697341

313. 2-enoyl-CoA hydratase (3-hydroxyoctanoyl-CoA), EC 1.1.1.n12, 4.2.1.119
   H2O + trans-oct-2-enoyl-CoA -> (R)-3-hydroxyoctanoyl-CoA  (peroxisome)
   Genes: COBRAProtein557 [FOX2]
   Evidence: PMID 12697341

314. 3-hydroxyacyl-CoA dehydrogenase (3-oxooctanoyl-CoA), EC 1.1.1.n12, 4.2.1.119
   NAD + (R)-3-hydroxyoctanoyl-CoA -> H+ + NADH + 3-oxooctanoyl-CoA  (peroxisome)
   Genes: COBRAProtein557 [FOX2]
   Evidence: PMID 12697341

315. 2-enoyl-CoA hydratase (3-hydroxyicosanoyl-CoA), EC 1.1.1.n12, 4.2.1.119
   H2O + trans-icos-2-enoyl-CoA -> (R)-3-hydroxyicosanoyl-CoA  (peroxisome)
   Genes: COBRAProtein557 [FOX2]
   Evidence: PMID 12697341

316. 3-hydroxyacyl-CoA dehydrogenase (3-oxoicosanoyl-CoA), EC 1.1.1.n12, 4.2.1.119
   NAD + (R)-3-hydroxyicosanoyl-CoA -> H+ + NADH + 3-oxoicosanoyl-CoA  (peroxisome)
   Genes: COBRAProtein557 [FOX2]
   Evidence: PMID 12697341

317. 2-enoyl-CoA hydratase (3-hydroxydocosanoyl-CoA), EC 1.1.1.n12, 4.2.1.119
   H2O + trans-docos-2-enoyl-CoA -> (R)-3-hydroxydocosanoyl-CoA  (peroxisome)
   Genes: COBRAProtein557 [FOX2]
   Evidence: PMID 12697341

318. 3-hydroxyacyl-CoA dehydrogenase (3-oxodocosanoyl-CoA), EC 1.1.1.n12, 4.2.1.119
   NAD + (R)-3-hydroxydocosanoyl-CoA -> H+ + NADH + 3-oxodocosanoyl-CoA  (peroxisome)
   Genes: COBRAProtein557 [FOX2]
   Evidence: PMID 12697341

319. 2-enoyl-CoA hydratase (3-hydroxytetracosanoyl-CoA), EC 1.1.1.n12, 4.2.1.119
   H2O + trans-tetracos-2-enoyl-CoA -> (R)-3-hydroxytetracosanoyl-CoA  (peroxisome)
   Genes: COBRAProtein557 [FOX2]
   Evidence: PMID 12697341

320. 3-hydroxyacyl-CoA dehydrogenase (3-oxotetracosanoyl-CoA), EC 1.1.1.n12, 4.2.1.119
   NAD + (R)-3-hydroxytetracosanoyl-CoA -> H+ + NADH + 3-oxotetracosanoyl-CoA  (peroxisome)
   Genes: COBRAProtein557 [FOX2]
   Evidence: PMID 12697341

321. 2-enoyl-CoA hydratase (3-hydroxy-cis-hexadec-9-enoyl-CoA), EC 1.1.1.n12, 4.2.1.119
   H2O + trans-2,cis-9-hexadecadienoyl-CoA -> (R)-3-hydroxy-cis-hexadec-9-enoyl-CoA  (peroxisome)
   Genes: COBRAProtein557 [FOX2]
   Evidence: PMID 12697341

322. 3-hydroxyacyl-CoA dehydrogenase (3-oxo-cis-hexadec-9-enoyl-CoA), EC 1.1.1.n12, 4.2.1.119
   NAD + (R)-3-hydroxy-cis-hexadec-9-enoyl-CoA -> H+ + NADH + 3-oxo-cis-hexadec-9-enoyl-CoA  (peroxisome)
   Genes: COBRAProtein557 [FOX2]
   Evidence: PMID 12697341

323. 2-enoyl-CoA hydratase (3-hydroxy-cis-tetradec-7-enoyl-CoA), EC 1.1.1.n12, 4.2.1.119
   H2O + trans-2,cis-7-tetradecadienoyl-CoA -> (R)-3-hydroxy-cis-tetradec-7-enoyl-CoA  (peroxisome)
   Genes: COBRAProtein557 [FOX2]
   Evidence: PMID 12697341

324. 3-hydroxyacyl-CoA dehydrogenase (3-oxo-cis-tetradec-7-enoyl-CoA), EC 1.1.1.n12, 4.2.1.119
   NAD + (R)-3-hydroxy-cis-tetradec-7-enoyl-CoA -> H+ + NADH + 3-oxo-cis-tetradec-7-enoyl-CoA  (peroxisome)
   Genes: COBRAProtein557 [FOX2]
   Evidence: PMID 12697341

325. 2-enoyl-CoA hydratase (3-hydroxy-cis-dodec-5-enoyl-CoA), EC 1.1.1.n12, 4.2.1.119
   H2O + trans-2,cis-5-dodecadienoyl-CoA -> (R)-3-hydroxy-cis-dodec-5-enoyl-CoA  (peroxisome)
   Genes: COBRAProtein557 [FOX2]
   Evidence: PMID 12697341

326. 3-hydroxyacyl-CoA dehydrogenase (3-oxo-cis-dodec-5-enoyl-CoA), EC 1.1.1.n12, 4.2.1.119
   NAD + (R)-3-hydroxy-cis-dodec-5-enoyl-CoA -> H+ + NADH + 3-oxo-cis-dodec-5-enoyl-CoA  (peroxisome)
   Genes: COBRAProtein557 [FOX2]
   Evidence: PMID 12697341

327. 2-enoyl-CoA hydratase (3-hydroxy-cis-octadec-9-enoyl-CoA), EC 1.1.1.n12, 4.2.1.119
   H2O + trans-2,cis-9-octadecadienoyl-CoA -> (R)-3-hydroxy-cis-octadec-9-enoyl-CoA  (peroxisome)
   Genes: COBRAProtein557 [FOX2]
   Evidence: PMID 12697341

328. 3-hydroxyacyl-CoA dehydrogenase (3-oxo-cis-octadec-9-enoyl-CoA), EC 1.1.1.n12, 4.2.1.119
   NAD + (R)-3-hydroxy-cis-octadec-9-enoyl-CoA -> H+ + NADH + 3-oxo-cis-octadec-9-enoyl-CoA  (peroxisome)
   Genes: COBRAProtein557 [FOX2]
   Evidence: PMID 12697341

329. 2-enoyl-CoA hydratase (3-hydroxy-cis-hexadec-7-enoyl-CoA), EC 1.1.1.n12, 4.2.1.119
   H2O + trans-2,cis-7-hexadecadienoyl-CoA -> (R)-3-hydroxy-cis-hexadec-7-enoyl-CoA  (peroxisome)
   Genes: COBRAProtein557 [FOX2]
   Evidence: PMID 12697341

330. 3-hydroxyacyl-CoA dehydrogenase (3-oxo-cis-hexadec-7-enoyl-CoA), EC 1.1.1.n12, 4.2.1.119
   NAD + (R)-3-hydroxy-cis-hexadec-7-enoyl-CoA -> H+ + NADH + 3-oxo-cis-hexadec-7-enoyl-CoA  (peroxisome)
   Genes: COBRAProtein557 [FOX2]
   Evidence: PMID 12697341

331. 2-enoyl-CoA hydratase (3-hydroxy-cis-tetradec-5-enoyl-CoA), EC 1.1.1.n12, 4.2.1.119
   H2O + trans-2,cis-5-tetradecadienoyl-CoA -> (R)-3-hydroxy-cis-tetradec-5-enoyl-CoA  (peroxisome)
   Genes: COBRAProtein557 [FOX2]
   Evidence: PMID 12697341

332. 3-hydroxyacyl-CoA dehydrogenase (3-oxo-cis-tetradec-5-enoyl-CoA), EC 1.1.1.n12, 4.2.1.119
   NAD + (R)-3-hydroxy-cis-tetradec-5-enoyl-CoA -> H+ + NADH + 3-oxo-cis-tetradec-5-enoyl-CoA  (peroxisome)
   Genes: COBRAProtein557 [FOX2]
   Evidence: PMID 12697341

333. delta(3,5)-delta(2,4)-dienoyl-CoA isomerase (trans-3,cis-5-dodecadienoyl-CoA), EC 5.3.3.-
   trans-3,cis-5-dodecadienoyl-CoA -> trans-2,trans-4-dodecadienoyl-CoA  (peroxisome)
   Genes: COBRAProtein813 [DCI1]
   Evidence: PMID 12697341

334. delta(3,5)-delta(2,4)-dienoyl-CoA isomerase (trans-3,cis-5-tetradecadienoyl-CoA), EC 5.3.3.-
   trans-3,cis-5-tetradecadienoyl-CoA -> trans-2,trans-4-tetradecadienoyl-CoA  (peroxisome)
   Genes: COBRAProtein813 [DCI1]
   Evidence: PMID 12697341

335. PI 3,5-P2 phosphatase (1-16:0, 2-16:1), vacuolar membrane, EC 3.1.3.-
   H2O + 1-phosphatidyl-1D-myo-inositol 3,5-bisphosphate (1-16:0, 2-16:1) -> phosphate + 1-phosphatidyl-1D-myo-inositol 3-phosphate (1-16:0, 2-16:1)  (vacuolar membrane)
   Genes: COBRAProtein641 [VAC14] and COBRAProtein747 [FIG4]
   Evidence: PMID 22345606

336. 1-phosphatidyl-1D-myo-inositol 3-phosphate (1-16:0, 2-16:1) transport, vacuolar membrane-ER membrane
   1-phosphatidyl-1D-myo-inositol 3-phosphate (1-16:0, 2-16:1) [vacuolar membrane] <-> 1-phosphatidyl-1D-myo-inositol 3-phosphate (1-16:0, 2-16:1) [endoplasmic reticulum membrane]

337. 1-phosphatidyl-1D-myo-inositol 3-phosphate (1-16:0, 2-16:1) transport, vacuolar membrane-Golgi membrane
   1-phosphatidyl-1D-myo-inositol 3-phosphate (1-16:0, 2-16:1) [vacuolar membrane] <-> 1-phosphatidyl-1D-myo-inositol 3-phosphate (1-16:0, 2-16:1) [Golgi membrane]

338. PI 3,5-P2 phosphatase (1-16:1, 2-16:1), vacuolar membrane, EC 3.1.3.-
   H2O + 1-phosphatidyl-1D-myo-inositol 3,5-bisphosphate (1-16:1, 2-16:1) -> phosphate + 1-phosphatidyl-1D-myo-inositol 3-phosphate (1-16:1, 2-16:1)  (vacuolar membrane)
   Genes: COBRAProtein641 [VAC14] and COBRAProtein747 [FIG4]
   Evidence: PMID 22345606

339. 1-phosphatidyl-1D-myo-inositol 3-phosphate (1-16:1, 2-16:1) transport, vacuolar membrane-ER membrane
   1-phosphatidyl-1D-myo-inositol 3-phosphate (1-16:1, 2-16:1) [vacuolar membrane] <-> 1-phosphatidyl-1D-myo-inositol 3-phosphate (1-16:1, 2-16:1) [endoplasmic reticulum membrane]

340. 1-phosphatidyl-1D-myo-inositol 3-phosphate (1-16:1, 2-16:1) transport, vacuolar membrane-Golgi membrane
   1-phosphatidyl-1D-myo-inositol 3-phosphate (1-16:1, 2-16:1) [vacuolar membrane] <-> 1-phosphatidyl-1D-myo-inositol 3-phosphate (1-16:1, 2-16:1) [Golgi membrane]

341. PI 3,5-P2 phosphatase (1-18:0, 2-16:1), vacuolar membrane, EC 3.1.3.-
   H2O + 1-phosphatidyl-1D-myo-inositol 3,5-bisphosphate (1-18:0, 2-16:1) -> phosphate + 1-phosphatidyl-1D-myo-inositol 3-phosphate (1-18:0, 2-16:1)  (vacuolar membrane)
   Genes: COBRAProtein641 [VAC14] and COBRAProtein747 [FIG4]
   Evidence: PMID 22345606

342. 1-phosphatidyl-1D-myo-inositol 3-phosphate (1-18:0, 2-16:1) transport, vacuolar membrane-ER membrane
   1-phosphatidyl-1D-myo-inositol 3-phosphate (1-18:0, 2-16:1) [vacuolar membrane] <-> 1-phosphatidyl-1D-myo-inositol 3-phosphate (1-18:0, 2-16:1) [endoplasmic reticulum membrane]

343. 1-phosphatidyl-1D-myo-inositol 3-phosphate (1-18:0, 2-16:1) transport, vacuolar membrane-Golgi membrane
   1-phosphatidyl-1D-myo-inositol 3-phosphate (1-18:0, 2-16:1) [vacuolar membrane] <-> 1-phosphatidyl-1D-myo-inositol 3-phosphate (1-18:0, 2-16:1) [Golgi membrane]

344. PI 3,5-P2 phosphatase (1-18:1, 2-16:1), vacuolar membrane, EC 3.1.3.-
   H2O + 1-phosphatidyl-1D-myo-inositol 3,5-bisphosphate (1-18:1, 2-16:1) -> phosphate + 1-phosphatidyl-1D-myo-inositol 3-phosphate (1-18:1, 2-16:1)  (vacuolar membrane)
   Genes: COBRAProtein641 [VAC14] and COBRAProtein747 [FIG4]
   Evidence: PMID 22345606

345. 1-phosphatidyl-1D-myo-inositol 3-phosphate (1-18:1, 2-16:1) transport, vacuolar membrane-ER membrane
   1-phosphatidyl-1D-myo-inositol 3-phosphate (1-18:1, 2-16:1) [vacuolar membrane] <-> 1-phosphatidyl-1D-myo-inositol 3-phosphate (1-18:1, 2-16:1) [endoplasmic reticulum membrane]

346. 1-phosphatidyl-1D-myo-inositol 3-phosphate (1-18:1, 2-16:1) transport, vacuolar membrane-Golgi membrane
   1-phosphatidyl-1D-myo-inositol 3-phosphate (1-18:1, 2-16:1) [vacuolar membrane] <-> 1-phosphatidyl-1D-myo-inositol 3-phosphate (1-18:1, 2-16:1) [Golgi membrane]

347. PI 3,5-P2 phosphatase (1-16:0, 2-18:1), vacuolar membrane, EC 3.1.3.-
   H2O + 1-phosphatidyl-1D-myo-inositol 3,5-bisphosphate (1-16:0, 2-18:1) -> phosphate + 1-phosphatidyl-1D-myo-inositol 3-phosphate (1-16:0, 2-18:1)  (vacuolar membrane)
   Genes: COBRAProtein641 [VAC14] and COBRAProtein747 [FIG4]
   Evidence: PMID 22345606

348. 1-phosphatidyl-1D-myo-inositol 3-phosphate (1-16:0, 2-18:1) transport, vacuolar membrane-ER membrane
   1-phosphatidyl-1D-myo-inositol 3-phosphate (1-16:0, 2-18:1) [vacuolar membrane] <-> 1-phosphatidyl-1D-myo-inositol 3-phosphate (1-16:0, 2-18:1) [endoplasmic reticulum membrane]

349. 1-phosphatidyl-1D-myo-inositol 3-phosphate (1-16:0, 2-18:1) transport, vacuolar membrane-Golgi membrane
   1-phosphatidyl-1D-myo-inositol 3-phosphate (1-16:0, 2-18:1) [vacuolar membrane] <-> 1-phosphatidyl-1D-myo-inositol 3-phosphate (1-16:0, 2-18:1) [Golgi membrane]

350. PI 3,5-P2 phosphatase (1-16:1, 2-18:1), vacuolar membrane, EC 3.1.3.-
   H2O + 1-phosphatidyl-1D-myo-inositol 3,5-bisphosphate (1-16:1, 2-18:1) -> phosphate + 1-phosphatidyl-1D-myo-inositol 3-phosphate (1-16:1, 2-18:1)  (vacuolar membrane)
   Genes: COBRAProtein641 [VAC14] and COBRAProtein747 [FIG4]
   Evidence: PMID 22345606

351. 1-phosphatidyl-1D-myo-inositol 3-phosphate (1-16:1, 2-18:1) transport, vacuolar membrane-ER membrane
   1-phosphatidyl-1D-myo-inositol 3-phosphate (1-16:1, 2-18:1) [vacuolar membrane] <-> 1-phosphatidyl-1D-myo-inositol 3-phosphate (1-16:1, 2-18:1) [endoplasmic reticulum membrane]

352. 1-phosphatidyl-1D-myo-inositol 3-phosphate (1-16:1, 2-18:1) transport, vacuolar membrane-Golgi membrane
   1-phosphatidyl-1D-myo-inositol 3-phosphate (1-16:1, 2-18:1) [vacuolar membrane] <-> 1-phosphatidyl-1D-myo-inositol 3-phosphate (1-16:1, 2-18:1) [Golgi membrane]

353. PI 3,5-P2 phosphatase (1-18:0, 2-18:1), vacuolar membrane, EC 3.1.3.-
   H2O + 1-phosphatidyl-1D-myo-inositol 3,5-bisphosphate (1-18:0, 2-18:1) -> phosphate + 1-phosphatidyl-1D-myo-inositol 3-phosphate (1-18:0, 2-18:1)  (vacuolar membrane)
   Genes: COBRAProtein641 [VAC14] and COBRAProtein747 [FIG4]
   Evidence: PMID 22345606

354. 1-phosphatidyl-1D-myo-inositol 3-phosphate (1-18:0, 2-18:1) transport, vacuolar membrane-ER membrane
   1-phosphatidyl-1D-myo-inositol 3-phosphate (1-18:0, 2-18:1) [vacuolar membrane] <-> 1-phosphatidyl-1D-myo-inositol 3-phosphate (1-18:0, 2-18:1) [endoplasmic reticulum membrane]

355. 1-phosphatidyl-1D-myo-inositol 3-phosphate (1-18:0, 2-18:1) transport, vacuolar membrane-Golgi membrane
   1-phosphatidyl-1D-myo-inositol 3-phosphate (1-18:0, 2-18:1) [vacuolar membrane] <-> 1-phosphatidyl-1D-myo-inositol 3-phosphate (1-18:0, 2-18:1) [Golgi membrane]

356. PI 3,5-P2 phosphatase (1-18:1, 2-18:1), vacuolar membrane, EC 3.1.3.-
   H2O + 1-phosphatidyl-1D-myo-inositol 3,5-bisphosphate (1-18:1, 2-18:1) -> phosphate + 1-phosphatidyl-1D-myo-inositol 3-phosphate (1-18:1, 2-18:1)  (vacuolar membrane)
   Genes: COBRAProtein641 [VAC14] and COBRAProtein747 [FIG4]
   Evidence: PMID 22345606

357. 1-phosphatidyl-1D-myo-inositol 3-phosphate (1-18:1, 2-18:1) transport, vacuolar membrane-ER membrane
   1-phosphatidyl-1D-myo-inositol 3-phosphate (1-18:1, 2-18:1) [vacuolar membrane] <-> 1-phosphatidyl-1D-myo-inositol 3-phosphate (1-18:1, 2-18:1) [endoplasmic reticulum membrane]

358. 1-phosphatidyl-1D-myo-inositol 3-phosphate (1-18:1, 2-18:1) transport, vacuolar membrane-Golgi membrane
   1-phosphatidyl-1D-myo-inositol 3-phosphate (1-18:1, 2-18:1) [vacuolar membrane] <-> 1-phosphatidyl-1D-myo-inositol 3-phosphate (1-18:1, 2-18:1) [Golgi membrane]

359. lysoPA phosphatase (16:0), cytoplasm
   H2O + 1-acyl-sn-glycerol 3-phosphate (16:0) -> phosphate + 1-monoglyceride (16:0)  (cytoplasm)
   Genes: COBRAProtein261 [PHM8]
   Evidence: PMID 22345606

360. lysoPA phosphatase (16:1), cytoplasm
   H2O + 1-acyl-sn-glycerol 3-phosphate (16:1) -> phosphate + 1-monoglyceride (16:1)  (cytoplasm)
   Genes: COBRAProtein261 [PHM8]
   Evidence: PMID 22345606

361. lysoPA phosphatase (18:0), cytoplasm
   H2O + 1-acyl-sn-glycerol 3-phosphate (18:0) -> phosphate + 1-monoglyceride (18:0)  (cytoplasm)
   Genes: COBRAProtein261 [PHM8]
   Evidence: PMID 22345606

362. lysoPA phosphatase (18:1), cytoplasm
   H2O + 1-acyl-sn-glycerol 3-phosphate (18:1) -> phosphate + 1-monoglyceride (18:1)  (cytoplasm)
   Genes: COBRAProtein261 [PHM8]
   Evidence: PMID 22345606

363. lysoPA phosphatase (16:0), Golgi membrane, EC 3.1.3.-, 3.1.3.4
   H2O + 1-acyl-sn-glycerol 3-phosphate (16:0) -> phosphate + 1-monoglyceride (16:0)  (Golgi membrane)
   Genes: COBRAProtein229 [LPP1]
   Evidence: PMID 22345606

364. lysoPA phosphatase (16:1), Golgi membrane, EC 3.1.3.-, 3.1.3.4
   H2O + 1-acyl-sn-glycerol 3-phosphate (16:1) -> phosphate + 1-monoglyceride (16:1)  (Golgi membrane)
   Genes: COBRAProtein229 [LPP1]
   Evidence: PMID 22345606

365. lysoPA phosphatase (18:0), Golgi membrane, EC 3.1.3.-, 3.1.3.4
   H2O + 1-acyl-sn-glycerol 3-phosphate (18:0) -> phosphate + 1-monoglyceride (18:0)  (Golgi membrane)
   Genes: COBRAProtein229 [LPP1]
   Evidence: PMID 22345606

366. lysoPA phosphatase (18:1), Golgi membrane, EC 3.1.3.-, 3.1.3.4
   H2O + 1-acyl-sn-glycerol 3-phosphate (18:1) -> phosphate + 1-monoglyceride (18:1)  (Golgi membrane)
   Genes: COBRAProtein229 [LPP1]
   Evidence: PMID 22345606

367. taurcholate via ABC system
   ATP [cytoplasm] + H2O [cytoplasm] + taurocholic acid [cytoplasm] -> ADP [cytoplasm] + H+ [cytoplasm] + phosphate [cytoplasm] + taurocholic acid [vacuole]
   Genes: COBRAProtein578 [YBT1]
   Evidence: PMID 9182565

368. (R)-mevalonate transport
   (R)-mevalonate [extracellular] <-> (R)-mevalonate [cytoplasm]
   Evidence: PMID 15215118

369. (R,R)-butanediol transport
   (R,R)-2,3-butanediol [cytoplasm] <-> (R,R)-2,3-butanediol [extracellular]
   Evidence: PMID 10938079

370. 4-aminobutyrate transport
   gamma-aminobutyrate [extracellular] + H+ [extracellular] -> gamma-aminobutyrate [cytoplasm] + H+ [cytoplasm]
   Genes: COBRAProtein152 [UGA4] or COBRAProtein835 [PUT4]

371. 5-aminolevulinate transport
   5-aminolevulinate [extracellular] + H+ [extracellular] -> 5-aminolevulinate [cytoplasm] + H+ [cytoplasm]
   Genes: COBRAProtein152 [UGA4]

372. 5-aminolevulinate transport
   5-aminolevulinate [cytoplasm] <-> 5-aminolevulinate [mitochondrion]

373. 5-formyltetrahydrofolic acid transport
   5-formyltetrahydrofolic acid [extracellular] <-> 5-formyltetrahydrofolic acid [cytoplasm]
   Evidence: PMID 8573145

374. 5-formyltetrahydrofolate:10-formyltetrahydrofolate isomerase
   5-formyltetrahydrofolic acid + ATP + H2O -> 10-formyl-THF + ADP + H+ + phosphate  (cytoplasm)
   Genes: COBRAProtein286 [FAU1]

375. L-tyrosine N-formyltransferase
   10-formyl-THF + L-tyrosine -> H+ + N-formyl-L-tyrosine + THF  (cytoplasm)
   Genes: COBRAProtein219 [DIT1]
   Evidence: PMID 8706696

376. 8-Amino-7-oxononanoate transport
   8-amino-7-oxononanoate [extracellular] + H+ [extracellular] <-> 8-amino-7-oxononanoate [cytoplasm] + H+ [cytoplasm]
   Genes: COBRAProtein758 [BIO5]
   Evidence: PMID 10333520

377. adenine transport
   adenine [extracellular] + H+ [extracellular] -> adenine [cytoplasm] + H+ [cytoplasm]
   Genes: COBRAProtein266 [FCY2] or COBRAProtein267 [FCY21] or COBRAProtein268 [FCY22] or COBRAProtein323 [TPN1]

378. adenine transport
   adenine [cytoplasm] <-> adenine [mitochondrion]

379. adenosine transport
   adenosine [extracellular] + H+ [extracellular] -> adenosine [cytoplasm] + H+ [cytoplasm]
   Genes: COBRAProtein9 [FUN26]
   Evidence: PMID 10827169

380. ADP/ATP transporter
   ADP [cytoplasm] + ATP [mitochondrion] <-> ADP [mitochondrion] + ATP [cytoplasm]
   Genes: COBRAProtein22 [PET9] or COBRAProtein55 [AAC3] or COBRAProtein676 [AAC1]
   Evidence: PMID 22672422, 7003152, 14998997

381. ADP/ATP transporter
   ADP [peroxisome] + ATP [cytoplasm] + H+ [peroxisome] -> ADP [cytoplasm] + ATP [peroxisome] + H+ [cytoplasm]
   Genes: COBRAProtein898 [ANT1]

382. allantoate uniport
   allantoate [extracellular] -> allantoate [cytoplasm]
   Genes: COBRAProtein514 [DAL5]

383. allantoin uniport
   allantoin [extracellular] -> allantoin [cytoplasm]
   Genes: COBRAProtein454 [DAL4]

384. ammonia transport
   ammonium [extracellular] <-> ammonium [cytoplasm]
   Genes: COBRAProtein215 [ATO3] or COBRAProtein349 [MEP1] or COBRAProtein731 [MEP2] or COBRAProtein899 [MEP3]
   Evidence: PMID 12966084

385. AMP/ATP transporter
   AMP [peroxisome] + ATP [cytoplasm] + H+ [peroxisome] -> AMP [cytoplasm] + ATP [peroxisome] + H+ [cytoplasm]
   Genes: COBRAProtein898 [ANT1]

386. biotin uptake
   biotin [extracellular] + H+ [extracellular] -> biotin [cytoplasm] + H+ [cytoplasm]
   Genes: COBRAProtein343 [VHT1]

387. choline transport
   choline [extracellular] + H+ [extracellular] -> choline [cytoplasm] + H+ [cytoplasm]
   Genes: COBRAProtein314 [HNM1]

388. choline transport
   choline [cell envelope] <-> choline [cytoplasm]

389. coenzyme A transport
   coenzyme A [cytoplasm] -> coenzyme A [mitochondrion]
   Genes: COBRAProtein393 [LEU5]
   Evidence: PMID 11158296

390. CTP transport
   CMP [mitochondrion] + CTP [cytoplasm] + H+ [cytoplasm] -> CMP [cytoplasm] + CTP [mitochondrion] + H+ [mitochondrion]
   Genes: COBRAProtein75 [RIM2]
   Evidence: PMID 16844075

391. CTP transport, mitochondrion-mitochondrial membrane
   CTP [mitochondrion] <-> CTP [mitochondrial membrane]

392. CTP/CMP antiport
   CMP [mitochondrion] + CTP [cytoplasm] + 2 H+ [cytoplasm] -> CMP [cytoplasm] + CTP [mitochondrion] + 2 H+ [mitochondrion]
   Genes: COBRAProtein75 [RIM2]
   Evidence: PMID 16194150

393. cytidine transport
   cytidine [extracellular] + H+ [extracellular] -> cytidine [cytoplasm] + H+ [cytoplasm]
   Genes: COBRAProtein9 [FUN26]
   Evidence: PMID 10827170

394. cytosine transport
   cytosine [extracellular] + H+ [extracellular] -> cytosine [cytoplasm] + H+ [cytoplasm]
   Genes: COBRAProtein266 [FCY2] or COBRAProtein267 [FCY21] or COBRAProtein268 [FCY22] or COBRAProtein323 [TPN1]

395. D-lactate transport
   (R)-lactate [extracellular] + H+ [extracellular] <-> (R)-lactate [cytoplasm] + H+ [cytoplasm]
   Genes: COBRAProtein556 [JEN1]

396. D-lactate transport
   (R)-lactate [cytoplasm] + H+ [cytoplasm] -> (R)-lactate [mitochondrion] + H+ [mitochondrion]
   Evidence: PMID 14871487

397. episterol transport
   episterol [extracellular] <-> episterol [cytoplasm]
   Genes: COBRAProtein433 [PDR11] or COBRAProtein786 [AUS1]
   Evidence: PMID 12077145

398. episterol transport, cytoplasm-ER membrane
   episterol [cytoplasm] <-> episterol [endoplasmic reticulum membrane]

399. episterol transport, ER membrane-lipid particle
   episterol [endoplasmic reticulum membrane] <-> episterol [lipid particle]

400. ergosterol transport
   ergosterol [extracellular] <-> ergosterol [cytoplasm]
   Genes: COBRAProtein433 [PDR11] or COBRAProtein786 [AUS1]
   Evidence: PMID 12077145

401. UDP-glucose:ergosterol glucosyltransferase, EC 2.4.1.173
   ergosterol + UDP-D-glucose -> ergosterol 3-beta-D-glucoside + H+ + UDP  (cytoplasm)
   Genes: COBRAProtein613 [ATG26]
   Evidence: PMID 10224056

402. ergosterol transport
   ergosterol [cell envelope] <-> ergosterol [cytoplasm]
   Genes: COBRAProtein433 [PDR11] or COBRAProtein786 [AUS1]
   Evidence: PMID 17434796

403. ergosterol transport
   ergosterol [endoplasmic reticulum] <-> ergosterol [cytoplasm]

404. ergosterol transport
   ergosterol [cytoplasm] <-> ergosterol [lipid particle]

405. ergosterol transport
   ergosterol [cytoplasm] <-> ergosterol [cell envelope]

406. ergosterol transport, cytoplasm-ER membrane
   ergosterol [cytoplasm] <-> ergosterol [endoplasmic reticulum membrane]

407. ergosterol transport, ER-ER membrane
   ergosterol [endoplasmic reticulum] <-> ergosterol [endoplasmic reticulum membrane]

408. lipid backbone pseudoreaction
   0.0069103 1-phosphatidyl-1D-myo-inositol backbone + 0.0265829 ergosterol + 0.0068058 ergosterol ester backbone + 0.0014801 fatty acid backbone + 0.0059508 phosphatidyl-L-serine backbone + 0.025783 phosphatidylcholine backbone + 0.0069293 phosphatidylethanolamine backbone + 0.0068571 triglyceride backbone -> lipid backbone  (cytoplasm)

409. ethanolamine transport
   ethanolamine [extracellular] <-> ethanolamine [cytoplasm]
   Evidence: PMID 15201274

410. fadH2 transport
   FADH2 [mitochondrion] -> FADH2 [cytoplasm]
   Genes: COBRAProtein447 [FLX1]
   Evidence: PMID 8631763

411. fecosterol transport
   fecosterol [extracellular] <-> fecosterol [cytoplasm]
   Genes: COBRAProtein433 [PDR11] or COBRAProtein786 [AUS1]
   Evidence: PMID 12077145

412. fecosterol transport
   fecosterol [cell envelope] <-> fecosterol [cytoplasm]
   Genes: COBRAProtein433 [PDR11] or COBRAProtein786 [AUS1]
   Evidence: PMID 17434796

413. fecosterol transport, cytoplasm-ER membrane
   fecosterol [cytoplasm] <-> fecosterol [endoplasmic reticulum membrane]

414. fecosterol transport, ER membrane-lipid particle
   fecosterol [endoplasmic reticulum membrane] <-> fecosterol [lipid particle]

415. folic acid transport
   folate [extracellular] <-> folate [cytoplasm]
   Evidence: PMID 15215118

416. glutathione transport
   glutathione [extracellular] -> glutathione [cytoplasm]
   Genes: COBRAProtein484 [OPT1]
   Evidence: PMID 10788431

417. reduced glutathione via ABC system
   ATP [cytoplasm] + glutathione [cytoplasm] + H2O [cytoplasm] -> ADP [cytoplasm] + glutathione [vacuole] + H+ [cytoplasm] + phosphate [cytoplasm]
   Genes: COBRAProtein174 [YCF1]
   Evidence: PMID 9729482

418. glutathione transport
   glutathione [cytoplasm] <-> glutathione [vacuole]
   Genes: COBRAProtein174 [YCF1] or COBRAProtein572 [BPT1]
   Evidence: PMID 10790694

419. glycero-3-phospho-1-inositol transport
   1-(sn-glycero-3-phospho)-1D-myo-inositol [extracellular] <-> 1-(sn-glycero-3-phospho)-1D-myo-inositol [cytoplasm]
   Genes: COBRAProtein122 [GIT1]
   Evidence: PMID 15145930

420. 1-(sn-glycero-3-phospho)-1D-myo-inositol transport, cell envelope-cytoplasm
   1-(sn-glycero-3-phospho)-1D-myo-inositol [cell envelope] <-> 1-(sn-glycero-3-phospho)-1D-myo-inositol [cytoplasm]

421. glycero-3-phosphocholine transport
   sn-glycero-3-phosphocholine [extracellular] <-> sn-glycero-3-phosphocholine [cytoplasm]
   Genes: COBRAProtein122 [GIT1]
   Evidence: PMID 15145930

422. sn-glycero-3-phosphocholine transport, ER membrane-cytoplasm
   sn-glycero-3-phosphocholine [endoplasmic reticulum membrane] <-> sn-glycero-3-phosphocholine [cytoplasm]

423. sn-glycero-3-phosphocholine transport, cell envelope-cytoplasm
   sn-glycero-3-phosphocholine [cell envelope] <-> sn-glycero-3-phosphocholine [cytoplasm]

424. glycogen vacuolar 'transport' via autophagy
   glycogen [cytoplasm] -> glycogen [vacuole]
   Evidence: PMID 11486014

425. GTP/GDP translocase
   GDP [mitochondrion] + GTP [cytoplasm] + H+ [cytoplasm] -> GDP [cytoplasm] + GTP [mitochondrion] + H+ [mitochondrion]
   Genes: COBRAProtein150 [GGC1]
   Evidence: PMID 14998997

426. guanine transport
   guanine [extracellular] + H+ [extracellular] <-> guanine [cytoplasm] + H+ [cytoplasm]
   Genes: COBRAProtein266 [FCY2] or COBRAProtein267 [FCY21] or COBRAProtein268 [FCY22] or COBRAProtein323 [TPN1]

427. guanine transport
   guanine [cytoplasm] <-> guanine [mitochondrion]

428. inositol transport
   H+ [extracellular] + myo-inositol [extracellular] -> H+ [cytoplasm] + myo-inositol [cytoplasm]
   Genes: COBRAProtein227 [ITR1] or COBRAProtein779 [ITR2]

429. myo-inositol transport, cytoplasm-ER membrane
   myo-inositol [cytoplasm] <-> myo-inositol [endoplasmic reticulum membrane]

430. iron (II) transport
   iron(2+) [extracellular] -> iron(2+) [cytoplasm]
   Genes: COBRAProtein715 [FET4] or COBRAProtein911 [FET3]
   Evidence: PMID 9115232

431. iron (II) transport
   iron(2+) [cytoplasm] -> iron(2+) [mitochondrion]
   Evidence: PMID 9660806

432. isopentenyl diphosphate transport
   isopentenyl diphosphate [cytoplasm] <-> isopentenyl diphosphate [mitochondrion]
   Evidence: PMID 11583838

433. L-alanine transport
   H+ [extracellular] + L-alanine [extracellular] <-> H+ [cytoplasm] + L-alanine [cytoplasm]
   Genes: COBRAProtein52 [BAP2] or COBRAProtein100 [AGP1] or COBRAProtein165 [BAP3] or COBRAProtein559 [GAP1] or COBRAProtein764 [TAT2] or COBRAProtein835 [PUT4] or COBRAProtein876 [DIP5]
   Evidence: PMID 7495881, 9489675

434. 8-amino-7-oxononanoate synthase
   L-alanine + pimeloyl-CoA -> 8-amino-7-oxononanoate + carbon dioxide + coenzyme A + 4 H+  (cytoplasm)
   Genes: COBRAProtein916 [YAR069W-A] or COBRAProtein917 [YHR214W-F]
   Evidence: PMID 16269718
   KEGG R03210

435. L-arganine transport
   H+ [extracellular] + L-arginine [extracellular] <-> H+ [cytoplasm] + L-arginine [cytoplasm]
   Genes: COBRAProtein250 [CAN1] or COBRAProtein559 [GAP1] or COBRAProtein741 [ALP1]

436. L-arganine transport
   H+ [vacuole] + L-arginine [cytoplasm] -> H+ [cytoplasm] + L-arginine [vacuole]
   Genes: COBRAProtein940 [YPQ1] or COBRAProtein92 [VBA2]
   Evidence: PMID 15572352

437. arginine transport
   H+ [cytoplasm] + L-arginine [cytoplasm] -> H+ [mitochondrion] + L-arginine [mitochondrion]
   Evidence: PMID 9874237

438. L-asparagine transport
   H+ [extracellular] + L-asparagine [extracellular] <-> H+ [cytoplasm] + L-asparagine [cytoplasm]
   Genes: COBRAProtein100 [AGP1] or COBRAProtein230 [GNP1] or COBRAProtein559 [GAP1] or COBRAProtein876 [DIP5]
   Evidence: PMID 8660458

439. L-asparagine transport
   H+ [vacuole] + L-asparagine [cytoplasm] -> H+ [cytoplasm] + L-asparagine [vacuole]
   Genes: COBRAProtein489 [AVT1]
   Evidence: PMID 11274162

440. asparagine transport
   L-asparagine [cytoplasm] -> L-asparagine [mitochondrion]

441. L-aspartate transport
   H+ [vacuole] + L-aspartate [vacuole] -> H+ [cytoplasm] + L-aspartate [cytoplasm]
   Genes: COBRAProtein280 [AVT6]
   Evidence: PMID 11274162

442. L-carnitine transport
   (R)-carnitine [extracellular] <-> (R)-carnitine [cytoplasm]
   Genes: COBRAProtein65 [AGP2]

443. carnitine transport
   (R)-carnitine [cytoplasm] -> (R)-carnitine [peroxisome]

444. carnitine-acetylcarnitine carrier
   (R)-carnitine [cytoplasm] + O-acetylcarnitine [peroxisome] -> (R)-carnitine [peroxisome] + O-acetylcarnitine [cytoplasm]

445. carnithine-acetylcarnithine carrier
   (R)-carnitine [mitochondrion] + O-acetylcarnitine [cytoplasm] -> (R)-carnitine [cytoplasm] + O-acetylcarnitine [mitochondrion]
   Genes: COBRAProtein796 [CRC1]

446. O-acetylcarnintine transport into mitochondria
   O-acetylcarnitine [cytoplasm] -> O-acetylcarnitine [mitochondrion]

447. L-cystine transport
   H+ [extracellular] + L-cysteine [extracellular] <-> H+ [cytoplasm] + L-cysteine [cytoplasm]
   Genes: COBRAProtein52 [BAP2] or COBRAProtein53 [TAT1] or COBRAProtein100 [AGP1] or COBRAProtein165 [BAP3] or COBRAProtein230 [GNP1] or COBRAProtein559 [GAP1] or COBRAProtein764 [TAT2]
   Evidence: PMID 9573211

448. L-cystine transport
   H+ [vacuole] + L-cystine [vacuole] -> H+ [cytoplasm] + L-cystine [cytoplasm]
   Genes: COBRAProtein120 [ERS1]
   Evidence: PMID 11689434

449. L-glutamate transport
   H+ [vacuole] + L-glutamate [vacuole] -> H+ [cytoplasm] + L-glutamate [cytoplasm]
   Genes: COBRAProtein280 [AVT6]
   Evidence: PMID 11274162

450. L-glutamine transport
   H+ [extracellular] + L-glutamine [extracellular] <-> H+ [cytoplasm] + L-glutamine [cytoplasm]
   Genes: COBRAProtein100 [AGP1] or COBRAProtein230 [GNP1] or COBRAProtein559 [GAP1] or COBRAProtein876 [DIP5]

451. glutaminase
   H2O + L-glutamine -> ammonium + L-glutamate  (cytoplasm)
   Genes: COBRAProtein949 [SNO3]
   Evidence: PMID 3309138

452. L-glutamine transport
   H+ [vacuole] + L-glutamine [cytoplasm] -> H+ [cytoplasm] + L-glutamine [vacuole]
   Genes: COBRAProtein489 [AVT1]
   Evidence: PMID 11274162

453. L-glutamine transport
   L-glutamine [cytoplasm] <-> L-glutamine [nucleus]

454. L-histidine transport
   H+ [extracellular] + L-histidine [extracellular] <-> H+ [cytoplasm] + L-histidine [cytoplasm]
   Genes: COBRAProtein53 [TAT1] or COBRAProtein362 [HIP1] or COBRAProtein559 [GAP1]

455. hnRNP arginine N-methyltransferase, EC 2.1.1.-
   L-histidine + S-adenosyl-L-methionine -> H+ + N(pros)-methyl-L-histidine + S-adenosyl-L-homocysteine  (cytoplasm)
   Genes: COBRAProtein44 [HMT1]
   Evidence: PMID 8647869
   KEGG R01159